One subsystem of Path2Models BMID000000141129, a genome-scale metabolic model of Meiothermus silvanus (strain ATCC 700542 / DSM 9946 / VI-R2): 10 reactions and 6 genes.
The model assigns no subsystems; reactions are grouped by the KEGG pathway of their KEGG reaction, so a group may be only a fragment of its pathway. Arrows are two-way because the pipeline did not curate directions.

reaction | equation | compartment | EC | gene rule | PMID
ATP:FMN adenylyltransferase | H(+) + ATP + flavin mononucleotide <-> diphosphate(3-) + FAD | intracellular | 2.7.7.2 | Mesil_1650 | -
GTP 7,8-8,9-dihydrolase (diphosphate-forming) | 3 H2O + GTP <-> 2 H(+) + diphosphate(3-) + formate + 2,5-diamino-4-hydroxy-6-(5-phosphonatoribosylamino)pyrimidine(3-) | intracellular | 3.5.4.25 | Mesil_3464 | -
2,5-Diamino-6-hydroxy-4-(5-phosphoribosylamino)-pyrimidine 2-aminohydrolase | H(+) + H2O + 2,5-diamino-4-hydroxy-6-(5-phosphonatoribosylamino)pyrimidine(3-) <-> NH4(+) + 5-amino-6-(5-phospho-D-ribosylamino)uracil | intracellular | 3.5.4.26 | Mesil_3462 | -
5-amino-6-(5-phosphoribitylamino)uracil:NADP+ 1'-oxidoreductase | H(+) + 5-amino-6-(5-phospho-D-ribosylamino)uracil + NADPH <-> 5-amino-6-(5-phospho-D-ribitylamino)uracil + NADP(+) | intracellular | 1.1.1.193 | Mesil_3462 | -
D-ribulose 5-phosphate formate-lyase (L-3,4-dihydroxybutan-2-one 4-phosphate-forming) | H(+) + 1-deoxy-L-glycero-tetrulose 4-phosphate + formate <-> D-ribulose 5-phosphate(2-) | intracellular | 4.1.99.12 | Mesil_3464 | -
ATP:riboflavin 5'-phosphotransferase | H(+) + flavin mononucleotide + ADP <-> riboflavin + ATP | intracellular | 2.7.1.26 | Mesil_1650 | -
6,7-Dimethyl-8-(1-D-ribityl)lumazine:6,7-dimethyl-8-(1-D-ribityl)lumazine 2,3-butanediyltransferase | H(+) + riboflavin + 5-amino-6-(D-ribitylamino)uracil <-> H(+) + 2 6,7-dimethyl-8-(1-D-ribityl)lumazine | intracellular | 2.5.1.9 | Mesil_3463 | -
5-amino-6-(D-ribitylamino)uracil butanedionetransferase | H(+) + 6,7-dimethyl-8-(1-D-ribityl)lumazine + 2 H2O + phosphate <-> H(+) + 1-deoxy-L-glycero-tetrulose 4-phosphate + 5-amino-6-(D-ribitylamino)uracil | intracellular | 2.5.1.78, 2.5.1.9 | Mesil_3465 | -
CTP:riboflavin 5'-phosphotransferase | H(+) + CDP + flavin mononucleotide <-> riboflavin + CTP(3-) | intracellular | 2.7.1.161 | Mesil_1650 | -
FMNH2:NAD+ oxidoreductase | 2 H(+) + NADH(2-) + flavin mononucleotide <-> FMNH2 + NAD(+) | intracellular | 1.5.1.-, 1.5.1.29, 1.5.1.39, 1.5.1.41, 1.5.1.42 | MetaCyc_GJ9Q_295_MONOMER | -

Genes: Mesil_3464, Mesil_1650, Mesil_3462, Mesil_3465, Mesil_3463, MetaCyc_GJ9Q_295_MONOMER

Subsystem: Riboflavin metabolism